Murein Recycling in Pantoea dispersa
Subsystem of Pantoea.dispersa_15_model (LanCong07/maize), a genome-scale metabolic model of Pantoea dispersa. It holds 16 reactions and 3 genes.
The model file names no subsystems; reactions are grouped by the subsystem or pathway that their identifiers have in BiGG, VMH, KEGG or MetaCyc, so a group may be only a fragment of its pathway.

- L-alanine-D-glutamate <-> L-alanine-L-glutamate in the cytosol. L-alanyl-gamma-glutamate epimerase (EC 5.1.1.20), no gene assigned. Rhea 28394, 28395; KEGG R10938; MetaNetX MNXR95690.
- L-alanine-L-glutamate + H2O -> L-Alanine + L-Glutamate in the cytosol. L-alanyl-gamma-L-glutamate peptidase (EC 3.4.13.18), no gene assigned. Rhea 29335, 29336; MetaNetX MNXR101011.
- H2O + Two disacharide linked murein units, tripeptide crosslinked tetrapeptide (A2pm->D-ala) (middle of chain) -> Two linked disacharide tetrapeptide and tripeptide murein units (uncrosslinked, middle of chain) in the periplasm. Murein D,D-endopeptidase (murein3px4p) (periplasm), no gene assigned. MetaNetX MNXR101435.
- Two linked disacharide tetrapeptide and tripeptide murein units (uncrosslinked, middle of chain) -> N-Acetyl-D-glucosamine(anhydrous)N-Acetylmuramyl-tripeptide + N-Acetyl-D-glucosamine(anhydrous)N-Acetylmuramyl-tetrapeptide in the periplasm. Murein lytic transglycosylase (murein4p3p) (periplasm), encoded by bin4_SPAdes_re_assembly_contigs_fa_38 or bin4_SPAdes_re_assembly_contigs_fa_4. MetaNetX MNXR143246.
- N-Acetyl-D-glucosamine(anhydrous)N-Acetylmuramyl-tripeptide + H2O -> L-alanine-D-glutamate-meso-2,6-diaminoheptanedioate + N-Acetyl-D-glucosamine(anhydrous)N-Acetylmuramic acid in the periplasm. N-Acetyl-D-glucosamine(anhydrous)N-Acetylmuramyl-tripeptide amidase (periplasm), no gene assigned. MetaNetX MNXR95543.
- L-alanine-D-glutamate-meso-2,6-diaminoheptanedioate [periplasm] + ATP [cytosol] + H2O [cytosol] -> L-alanine-D-glutamate-meso-2,6-diaminoheptanedioate [cytosol] + ADP [cytosol] + H+ [cytosol] + Phosphate [cytosol]. Tripeptide (LalaDgluMdap) transport via ABC system (periplasm), encoded by bin4_SPAdes_re_assembly_contigs_fa_28. MetaNetX MNXR94970.
- L-alanine-D-glutamate-meso-2,6-diaminoheptanedioate + ATP + UDP-N-acetylmuramate -> ADP + H+ + Phosphate + UDP-N-acetylmuramoyl-L-alanyl-D-gamma-glutamyl-meso-2,6-diaminopimelate in the cytosol. UDP-N-acetylmuramate:L-alanyl-gamma-D-glutamyl-meso-diaminopimelate ligase, no gene assigned. MetaNetX MNXR143440.
- N-Acetyl-D-glucosamine(anhydrous)N-Acetylmuramyl-tetrapeptide + H2O -> L-alanine-D-glutamate-meso-2,6-diaminoheptanedioate-D-alanine + N-Acetyl-D-glucosamine(anhydrous)N-Acetylmuramic acid in the periplasm. N-Acetyl-D-glucosamine(anhydrous)N-Acetylmuramyl-tetrapeptide amidase (periplasm), no gene assigned. MetaNetX MNXR95546.
- L-alanine-D-glutamate-meso-2,6-diaminoheptanedioate-D-alanine [periplasm] + ATP [cytosol] + H2O [cytosol] -> L-alanine-D-glutamate-meso-2,6-diaminoheptanedioate-D-alanine [cytosol] + ADP [cytosol] + H+ [cytosol] + Phosphate [cytosol]. Tetrapeptide (LalaDgluMdapDala) transport via ABC system (periplasm), encoded by bin4_SPAdes_re_assembly_contigs_fa_28. MetaNetX MNXR95050.
- L-alanine-D-glutamate-meso-2,6-diaminoheptanedioate-D-alanine + H2O -> L-alanine-D-glutamate-meso-2,6-diaminoheptanedioate + D-Alanine in the cytosol. Tetrapeptide L,D-carboxypeptidase, no gene assigned. MetaNetX MNXR95049.
- H2O + Three disacharide linked murein units (tetrapeptide crosslinked tetrapeptide (A2pm->D-ala) & tetrapeptide corsslinked tetrapeptide (A2pm->D-ala)) (middle of chain) -> Three disacharide linked murein units (tetrapeptide crosslinked tetrapeptide (A2pm->D-ala), one uncrosslinked tetrapaptide) (middle of chain) in the periplasm. Murein D,D-endopeptidase (murein4px4px4p) (periplasm), no gene assigned. MetaNetX MNXR143211.
- Three disacharide linked murein units (tetrapeptide crosslinked tetrapeptide (A2pm->D-ala), one uncrosslinked tetrapaptide) (middle of chain) -> N-Acetyl-D-glucosamine(anhydrous)N-Acetylmuramyl-tetrapeptide + Two disacharide linked murein units, tetrapeptide corsslinked tetrapeptide (A2pm->D-ala) (middle of chain) in the periplasm. Murein lytic transglycosylase (murein4px4p4p) (periplasm), encoded by bin4_SPAdes_re_assembly_contigs_fa_38 or bin4_SPAdes_re_assembly_contigs_fa_4. MetaNetX MNXR143248.
- H2O + Two disacharide linked murein units, tetrapeptide corsslinked tetrapeptide (A2pm->D-ala) (middle of chain) -> Two linked disacharide tetrapeptide murein units (uncrosslinked, middle of chain) in the periplasm. Murein D,D-endopeptidase (murein4px4p) (periplasm), no gene assigned. MetaNetX MNXR143210.
- Two linked disacharide tetrapeptide murein units (uncrosslinked, middle of chain) -> 2 N-Acetyl-D-glucosamine(anhydrous)N-Acetylmuramyl-tetrapeptide in the periplasm. Murein lytic transglycosylase (murein4p4p) (periplasm), encoded by bin4_SPAdes_re_assembly_contigs_fa_38 or bin4_SPAdes_re_assembly_contigs_fa_4. MetaNetX MNXR143245.
- H2O + Two disacharide linked murein units, tripeptide crosslinked tripeptide (A2pm->A2pm) (middle of chain) -> Two linked disacharide tripeptide murein units (uncrosslinked, middle of chain) in the periplasm. Murein L,D-endopeptidase (murein3px3p) (periplasm), no gene assigned. MetaNetX MNXR143242.
- Two linked disacharide tripeptide murein units (uncrosslinked, middle of chain) -> 2 N-Acetyl-D-glucosamine(anhydrous)N-Acetylmuramyl-tripeptide in the periplasm. Murein lytic transglycosylase (murein3p3p) (periplasm), encoded by bin4_SPAdes_re_assembly_contigs_fa_38 or bin4_SPAdes_re_assembly_contigs_fa_4. MetaNetX MNXR143247.